beta-Alanine metabolism in endosymbiont of unidentified scaly snail isolate Monju
Subsystem of KBase model GCF_000801295.1, a genome-scale metabolic model of endosymbiont of unidentified scaly snail isolate Monju. It holds 3 reactions and 2 genes.
The model file names no subsystems; reactions are grouped by the subsystem or pathway that their identifiers have in BiGG, VMH, KEGG or MetaCyc, so a group may be only a fragment of its pathway.

1. 3-Hydroxypropionyl-CoA hydro-lyase, EC 4.2.1.116, 4.2.1.17
   3-Hydroxypropanoyl-CoA <=> H2O + Acrylyl-CoA  (cytosol)
   Genes: EBS_RS06035

2. L-aspartate 1-carboxy-lyase (beta-alanine-forming), EC 4.1.1.11, 4.1.1.15
   L-Aspartate + H+ => CO2 + beta-Alanine  (cytosol)

3. (R)-Pantoate:beta-alanine ligase (AMP-forming), EC 6.3.2.1
   ATP + beta-Alanine + Pantoate => PPi + AMP + 2 H+ + PAN  (cytosol)
   Genes: EBS_RS07485

Genes: EBS_RS06035, EBS_RS07485